Dietary fiber binding in Homo sapiens
Subsystem of blankName (saracardoso/Metabolic_Models), a genome-scale metabolic model of Homo sapiens. It holds 12 reactions.

reaction | equation | compartment | EC | gene rule | PMID
MAR06867: Binding of Betaglucans with Glycocholate | glycocholate + Beta-Glucans -> Beta Glucan-Glycocholate Complex | extracellular | - | - | 19119839, 19337540, 17251929 Closed in the default model.
MAR06868: Binding of Betaglucans with Taurocholate | taurocholate + Beta-Glucans -> Beta Glucan-Taurocholic Acid Complex | extracellular | - | - | 19119839, 19337540, 17251929 Closed in the default model.
MAR06869: Binding of Betaglucans with Taurodeoxycholate | Beta-Glucans + taurodeoxycholate -> Beta Glucan-Taurodeoxycholic Acid Complex | extracellular | - | - | 19119839, 19337540, 17251929 Closed in the default model.
MAR06919: Binding of Guar Gums with Deoxyxholic Acid | 3alpha,12alpha-dihydroxy-5beta-cholanate + Gums -> Guar Gum-Deoxyxholic Acid Complex | extracellular | - | - | 21611850, 7825524 Closed in the default model.
MAR06920: Binding of Guar Gums with Glycocholate | glycocholate + Gums -> Guar Gum-Glycocholate Complex | extracellular | - | - | 21611850, 7825524 Closed in the default model.
MAR06922: Binding of Guar Gums with Taurocholate | taurocholate + Gums -> Guar Gum-Taurocholic Acid Complex | extracellular | - | - | 21611850, 7825524 Closed in the default model.
MAR07159: Binding of Pectins with Deoxycholic Acid | H+ + 3alpha,12alpha-dihydroxy-5beta-cholanate + Pectin -> Pectin-Deoxycholic Acid Complex | extracellular | - | - | 16925468, 12537466, 9808647 Closed in the default model.
MAR07176: Binding of Pectins with Glycocholate | glycocholate + H+ + Pectin -> Pectin-Glycocholate Complex | extracellular | - | - | 16925468, 12537466, 9808647 Closed in the default model.
MAR07177: Binding of Pectins with Taurocholate | H+ + taurocholate + Pectin -> Pectin-Taurocholic Acid Complex | extracellular | - | - | 16925468, 12537466, 9808647 Closed in the default model.
MAR07195: Binding of Psyllium with Glycocholate | glycocholate + Psyllium -> Psillium-Glycocholic Acid Complex | extracellular | - | - | - Closed in the default model.
MAR07255: Binding of Psyllium with Taurocholate | taurocholate + Psyllium -> Psyllium-Taurocholic Acid Complex | extracellular | - | - | - Closed in the default model.
MAR07439: Binding of Psyllium with Taurodeoxycholate | taurodeoxycholate + Psyllium -> Psyllium-Taurodeoxycholic Acid Complex | extracellular | - | - | - Closed in the default model.